Lactobacillus reuteri strain KLR3004 (Tjmoutinho/Lactobacillus): Anthocyanin biosynthesis
Organism: Limosilactobacillus reuteri
6 reactions and 1 gene.
The model file names no subsystems; reactions are grouped by the subsystem or pathway that their identifiers have in BiGG, VMH, KEGG or MetaCyc, so a group may be only a fragment of its pathway.

1. hydroxycinnamoyl-CoA:anthocyanidin 3,5-diglucoside 5-O-glucoside-6'''-O-hydroxycinnamoyltransferase, EC 2.3.1.153
   4-Coumaroyl-CoA + Pelargonin ⇌ CoA + Pelargonidin 3-O-beta-D-glucoside 5-O-(6-coumaroyl-beta-D-glucoside)  (cytosol)
   Genes: 1598_._301_._peg_._1224

2. hydroxycinnamoyl-CoA:anthocyanidin 3,5-diglucoside 5-O-glucoside-6'''-O-hydroxycinnamoyltransferase, EC 2.3.1.153
   Caffeoyl-CoA + Cyanin ⇌ CoA + Cyanidin 3-glucoside 5-caffeoylglucoside  (cytosol)
   Genes: 1598_._301_._peg_._1224

3. hydroxycinnamoyl-CoA:anthocyanidin 3,5-diglucoside 5-O-glucoside-6'''-O-hydroxycinnamoyltransferase, EC 2.3.1.153
   Caffeoyl-CoA + Delphin ⇌ CoA + Delphinidin 3-glucoside 5-caffoyl-glucoside  (cytosol)
   Genes: 1598_._301_._peg_._1224

4. hydroxycinnamoyl-CoA:anthocyanidin 3,5-diglucoside 5-O-glucoside-6'''-O-hydroxycinnamoyltransferase, EC 2.3.1.153
   4-Coumaroyl-CoA + Delphin ⇌ CoA + Delphinidin 3-O-beta-D-glucoside 5-O-(6-coumaroyl-beta-D-glucoside)  (cytosol)
   Genes: 1598_._301_._peg_._1224

5. hydroxycinnamoyl-CoA:anthocyanidin 3,5-diglucoside 5-O-glucoside-6'''-O-hydroxycinnamoyltransferase, EC 2.3.1.153
   Caffeoyl-CoA + Pelargonin ⇌ CoA + Pelargonidin 3-glucoside 5-caffeoylglucoside  (cytosol)
   Genes: 1598_._301_._peg_._1224

6. hydroxycinnamoyl-CoA:anthocyanidin 3,5-diglucoside 5-O-glucoside-6'''-O-hydroxycinnamoyltransferase, EC 2.3.1.153
   4-Coumaroyl-CoA + Cyanin ⇌ CoA + Cyanidin 3-O-beta-D-glucoside 5-O-(6-coumaroyl-beta-D-glucoside)  (cytosol)
   Genes: 1598_._301_._peg_._1224